One subsystem of Path2Models BMID000000142658, a genome-scale metabolic model of Rhodanobacter sp. 2APBS1: 9 reactions and 5 genes.
The model assigns no subsystems; reactions are grouped by the KEGG pathway of their KEGG reaction, so a group may be only a fragment of its pathway. Arrows are two-way because the pipeline did not curate directions.

reaction | equation | compartment | EC | gene rule | PMID
ATP:FMN adenylyltransferase | H(+) + ATP + flavin mononucleotide <=> diphosphate(3-) + FAD | intracellular | 2.7.7.2 | R2APBS1_1237 | -
GTP 7,8-8,9-dihydrolase (diphosphate-forming) | 3 H2O + GTP <=> 2 H(+) + diphosphate(3-) + formate + 2,5-diamino-4-hydroxy-6-(5-phosphonatoribosylamino)pyrimidine(3-) | intracellular | 3.5.4.25 | R2APBS1_0777 | -
2,5-Diamino-6-hydroxy-4-(5-phosphoribosylamino)-pyrimidine 2-aminohydrolase | H(+) + H2O + 2,5-diamino-4-hydroxy-6-(5-phosphonatoribosylamino)pyrimidine(3-) <=> NH4(+) + 5-amino-6-(5-phospho-D-ribosylamino)uracil | intracellular | 3.5.4.26 | R2APBS1_0773 | -
5-amino-6-(5-phosphoribitylamino)uracil:NADP+ 1'-oxidoreductase | H(+) + 5-amino-6-(5-phospho-D-ribosylamino)uracil + NADPH <=> 5-amino-6-(5-phospho-D-ribitylamino)uracil + NADP(+) | intracellular | 1.1.1.193 | R2APBS1_0773 | -
D-ribulose 5-phosphate formate-lyase (L-3,4-dihydroxybutan-2-one 4-phosphate-forming) | H(+) + 1-deoxy-L-glycero-tetrulose 4-phosphate + formate <=> D-ribulose 5-phosphate(2-) | intracellular | 4.1.99.12 | R2APBS1_0777 | -
ATP:riboflavin 5'-phosphotransferase | H(+) + flavin mononucleotide + ADP <=> riboflavin + ATP | intracellular | 2.7.1.26 | R2APBS1_1237 | -
6,7-Dimethyl-8-(1-D-ribityl)lumazine:6,7-dimethyl-8-(1-D-ribityl)lumazine 2,3-butanediyltransferase | H(+) + riboflavin + 5-amino-6-(D-ribitylamino)uracil <=> H(+) + 2 6,7-dimethyl-8-(1-D-ribityl)lumazine | intracellular | 2.5.1.9 | R2APBS1_0776 | -
5-amino-6-(D-ribitylamino)uracil butanedionetransferase | H(+) + 6,7-dimethyl-8-(1-D-ribityl)lumazine + 2 H2O + phosphate <=> H(+) + 1-deoxy-L-glycero-tetrulose 4-phosphate + 5-amino-6-(D-ribitylamino)uracil | intracellular | 2.5.1.78, 2.5.1.9 | R2APBS1_0779 | -
CTP:riboflavin 5'-phosphotransferase | H(+) + CDP + flavin mononucleotide <=> riboflavin + CTP(3-) | intracellular | 2.7.1.161 | R2APBS1_1237 | -

Genes: R2APBS1_0777, R2APBS1_1237, R2APBS1_0773, R2APBS1_0779, R2APBS1_0776

Subsystem: Riboflavin metabolism